Path2Models BMID000000140434: Reactions with no subsystem (part 3 of 5)
Organism: Pseudomonas fluorescens (strain SBW25)
762 reactions and 583 genes.

reaction | equation | compartment | EC | gene rule | PMID
MNXR24132_i | H(+) + a trans-Δ3-cis-Δ5-dodecenoyl-[acp] + NADPH ⇌ a cis-Δ5-dodecenoyl-[acp] + NADP(+) | intracellular | 1.3.1.10 | - | -
MNXR37315_i | a 3-oxo-cis-Δ7-tetradecenoyl-[acp] + CO(2) + holo-[acyl-carrier protein] ⇌ a cis-Δ5-dodecenoyl-[acp] + a malonyl-[acp] | intracellular | 2.3.1.41 | MetaCyc_GBYM_4270_MONOMER or MetaCyc_GBYM_5611_MONOMER or MetaCyc_GBYM_5612_MONOMER | -
MNXR64034_i | a cis-delta11-C30:1-[acp] + a malonyl-[acp] ⇌ a cis-delta13-3-oxo-C32:1-[acp] + CO(2) + holo-[acyl-carrier protein] | intracellular | 2.3.1.41 | MetaCyc_GBYM_4270_MONOMER or MetaCyc_GBYM_5611_MONOMER or MetaCyc_GBYM_5612_MONOMER | -
MNXR64039_i | H(+) + a cis-delta13-3-oxo-C32:1-[acp] + NADPH ⇌ a cis-delta13-3-hydroxyC32:1-[acp] + NADP(+) | intracellular | 1.1.1.100 | MetaCyc_GBYM_2803_MONOMER or MetaCyc_GBYM_3130_MONOMER or MetaCyc_GBYM_4272_MONOMER or MetaCyc_GBYM_5613_MONOMER | -
MNXR64051_i | H(+) + a cis-delta15-3-oxo-C34:1-[acp] + NADPH ⇌ a cis-delta15-3-hydroxyC34:1-[acp] + NADP(+) | intracellular | 1.1.1.100 | MetaCyc_GBYM_2803_MONOMER or MetaCyc_GBYM_3130_MONOMER or MetaCyc_GBYM_4272_MONOMER or MetaCyc_GBYM_5613_MONOMER | -
MNXR24442_i | NADPH + a 3-oxo-behenoyl-[acp] ⇌ NADP(+) + a (R)-3-hydroxybehenoyl-[acp] | intracellular | 1.1.1.100 | MetaCyc_GBYM_2803_MONOMER or MetaCyc_GBYM_3130_MONOMER or MetaCyc_GBYM_4272_MONOMER or MetaCyc_GBYM_5613_MONOMER | -
MNXR64086_i | H(+) + a cis-delta17-3-oxo-C36:1-[acp] + NADPH ⇌ a cis-delta17-3-hydroxyC36:1-[acp] + NADP(+) | intracellular | 1.1.1.100 | MetaCyc_GBYM_2803_MONOMER or MetaCyc_GBYM_3130_MONOMER or MetaCyc_GBYM_4272_MONOMER or MetaCyc_GBYM_5613_MONOMER | -
MNXR64035_i | H(+) + a cis-delta9-3-oxo-C28:1-[acp] + NADPH ⇌ a cis-delta9-3-hydroxyC28:1-[acp] + NADP(+) | intracellular | 1.1.1.100 | MetaCyc_GBYM_2803_MONOMER or MetaCyc_GBYM_3130_MONOMER or MetaCyc_GBYM_4272_MONOMER or MetaCyc_GBYM_5613_MONOMER | -
MNXR64059_i | H(+) + a cis,cis-delta19,37-3-oxo-C56:2-[acp] + NADPH ⇌ a cis,cis-delta19,37-3-hydroxy-C56:2-[acp] + NADP(+) | intracellular | 1.1.1.100 | MetaCyc_GBYM_2803_MONOMER or MetaCyc_GBYM_3130_MONOMER or MetaCyc_GBYM_4272_MONOMER or MetaCyc_GBYM_5613_MONOMER | -
MNXR64079_i | H(+) + a cis,cis-delta17,29-3-oxo-C48:2-[acp] + NADPH ⇌ a cis,cis-delta17,29-3-hydroxyC48:2-[acp] + NADP(+) | intracellular | 1.1.1.100 | MetaCyc_GBYM_2803_MONOMER or MetaCyc_GBYM_3130_MONOMER or MetaCyc_GBYM_4272_MONOMER or MetaCyc_GBYM_5613_MONOMER | -
MNXR64011_i | H(+) + a cis,cis-delta13,31-3-oxo-C50:2-[acp] + NADPH ⇌ a cis,cis-delta13,31-3-hydroxy C50:2-[acp] + NADP(+) | intracellular | 1.1.1.100 | MetaCyc_GBYM_2803_MONOMER or MetaCyc_GBYM_3130_MONOMER or MetaCyc_GBYM_4272_MONOMER or MetaCyc_GBYM_5613_MONOMER | -
MNXR21510_i | H(+) + a 3-oxo-pimelyl-[acp] methyl ester + NADPH ⇌ a 3R-hydroxypimelyl-[acp] methyl ester + NADP(+) | intracellular | 1.1.1.100 | MetaCyc_GBYM_2803_MONOMER or MetaCyc_GBYM_3130_MONOMER or MetaCyc_GBYM_4272_MONOMER or MetaCyc_GBYM_5613_MONOMER | -
MNXR21511_i | a 3R-hydroxypimelyl-[acp] methyl ester ⇌ an enoylpimelyl-[acp] methyl ester + H2O | intracellular | 4.2.1.59 | - | -
MNXR20965_i | H(+) + a 3-oxo-cis-Δ7-tetradecenoyl-[acp] + NADPH ⇌ a 3R-hydroxy cis Δ7-tetradecenoyl-[acp] + NADP(+) | intracellular | 1.1.1.100 | MetaCyc_GBYM_2803_MONOMER or MetaCyc_GBYM_3130_MONOMER or MetaCyc_GBYM_4272_MONOMER or MetaCyc_GBYM_5613_MONOMER | -
MNXR20966_i | a 3R-hydroxy cis Δ7-tetradecenoyl-[acp] ⇌ a trans-Δ3-cis-Δ7-tetradecenoyl-[acp] + H2O | intracellular | 4.2.1.59 | - | -
MNXR20967_i | H(+) + a trans-Δ3-cis-Δ7-tetradecenoyl-[acp] + NADPH ⇌ a cis-Δ7-tetradecenoyl-[acp] + NADP(+) | intracellular | 1.3.1.10 | - | -
MNXR37316_i | a 3-oxo-cis-Δ9-hexadecenoyl-[acp] + CO(2) + holo-[acyl-carrier protein] ⇌ a cis-Δ7-tetradecenoyl-[acp] + a malonyl-[acp] | intracellular | 2.3.1.41 | - | -
MNXR24531_i | CoA + CO(2) + a 3-oxo-behenoyl-[acp] ⇌ icosanoyl-CoA(4-) + a malonyl-[acp] | intracellular | 2.3.1.41 | MetaCyc_GBYM_1430_MONOMER or MetaCyc_GBYM_1433_MONOMER or MetaCyc_GBYM_2810_MONOMER or MetaCyc_GBYM_4113_MONOMER or MetaCyc_GBYM_4270_MONOMER or MetaCyc_GBYM_5611_MONOMER or MetaCyc_GBYM_5612_MONOMER | -
MNXR61508_i | CO(2) + a 3-oxoacyl-[acp] + holo-[acyl-carrier protein] ⇌ a malonyl-[acp] + acyl-[acyl-carrier protein] | intracellular | 2.3.1.41 | MetaCyc_GBYM_4270_MONOMER or MetaCyc_GBYM_5611_MONOMER or MetaCyc_GBYM_5612_MONOMER | -
MNXR37881_i | CO(2) + a 3-oxo-octanoyl-[acp] + holo-[acyl-carrier protein] ⇌ a malonyl-[acp] + a hexanoyl-[acp] | intracellular | 2.3.1.41 | - | -
MNXR36778_i | a 3-oxo-cis-vaccenoyl-[acp] + CO(2) + holo-[acyl-carrier protein] ⇌ a palmitoleoyl-[acp] + a malonyl-[acp] | intracellular | 2.3.1.179 | MetaCyc_GBYM_569_MONOMER | -
MNXR37224_i | (KDO)2-(palmitoleoyl)-lipid IVA + holo-[acyl-carrier protein] ⇌ a palmitoleoyl-[acp] + (KDO)2-lipid IVA | intracellular | 2.3.1.- | MetaCyc_GBYM_3951_MONOMER | -
MNXR24189_i | H(+) + heptosyl-Kdo2-lipid IVA + ADP ⇌ (KDO)2-lipid IVA + ADP-L-glycero-beta-D-manno-heptose | intracellular | - | MetaCyc_GBYM_6032_MONOMER | -
MNXR37961_i | H(+) + ADP + lipid A-core ⇌ ADP-L-glycero-beta-D-manno-heptose + galactosyl-(glucosyl)3-(heptosyl)3-Kdo2-lipid A-bisphosphate | intracellular | 2.4.-.- | - | -
MNXR63881_i | H(+) + UDP + galactosyl-(glucosyl)3-(heptosyl)3-Kdo2-lipid A-bisphosphate ⇌ UDP-D-glucose(2-) + galactosyl-(glucosyl)2-(heptosyl)3-Kdo2-lipid A-bisphosphate | intracellular | 2.4.1.58 | - | -
MNXR63880_i | H(+) + UDP + galactosyl-(glucosyl)2-(heptosyl)3-Kdo2-lipid A-bisphosphate ⇌ UDP-D-glucose(2-) + galactosyl-glucosyl-(heptosyl)3-Kdo2-lipid A-bisphosphate | intracellular | 2.4.1.73 | - | -
MNXR63879_i | H(+) + UDP + galactosyl-glucosyl-(heptosyl)3-Kdo2-lipid A-bisphosphate ⇌ UDP-alpha-D-galactose + glucosyl-(heptosyl)3-Kdo2-lipid A-bisphosphate | intracellular | 2.4.1.44 | - | -
MNXR37957_i | H(+) + ADP + glucosyl-(heptosyl)3-Kdo2-lipid A-bisphosphate ⇌ ATP + glucosyl-(heptosyl)3-Kdo2-lipid A-phosphate | intracellular | 2.7.1.- | - | -
MNXR37956_i | H(+) + ADP + glucosyl-(heptosyl)3-Kdo2-lipid A-phosphate ⇌ ADP-L-glycero-beta-D-manno-heptose + glucosyl-(heptosyl)2-Kdo2-lipid A-phosphate | intracellular | 2.4.-.- | - | -
MNXR37955_i | H(+) + ADP + glucosyl-(heptosyl)2-Kdo2-lipid A-phosphate ⇌ ATP + glucosyl-(heptosyl)2-Kdo2-lipid A | intracellular | 2.7.1.- | - | -
MNXR63878_i | H(+) + UDP + glucosyl-(heptosyl)2-Kdo2-lipid A ⇌ UDP-D-glucose(2-) + (heptosyl)2-Kdo2-lipid A | intracellular | 2.4.1.- | - | -
MNXR37951_i | H(+) + ADP + (heptosyl)2-Kdo2-lipid A ⇌ ADP-L-glycero-beta-D-manno-heptose + heptosyl-Kdo2-lipid A | intracellular | 2.-.-.- | MetaCyc_GBYM_6033_MONOMER | -
MNXR37953_i | 2 H(+) + ADP-L-glycero-beta-D-manno-heptose + Kdo2-lipid A(6-) ⇌ ADP + heptosyl-Kdo2-lipid A | intracellular | 2.4.-.- | MetaCyc_GBYM_6032_MONOMER | -
MNXR61899_i | cellulose + UDP ⇌ cellulose + UDP-D-glucose(2-) | intracellular | 2.4.1.12 | MetaCyc_GBYM_6264_MONOMER | -
MNXR49662_i | cellodextrin ⇌ cellulose + H2O | intracellular | 3.2.1.4 | MetaCyc_GBYM_6266_MONOMER | -
MNXR62578_i | maltotetraose ⇌ cellulose + H2O | intracellular | 3.2.1.- | - | -
MNXR64038_i | a cis-docos-3-enoyl-[acp] + a malonyl-[acp] ⇌ a cis-delta5-3-oxo-C24:1-[acp] + CO(2) + holo-[acyl-carrier protein] | intracellular | 2.3.1.41 | MetaCyc_GBYM_4270_MONOMER or MetaCyc_GBYM_5611_MONOMER or MetaCyc_GBYM_5612_MONOMER | -
MNXR64080_i | H(+) + a cis-delta5-3-oxo-C24:1-[acp] + NADPH ⇌ a cis-delta5-3-hydroxyC24:1-[acp] + NADP(+) | intracellular | 1.1.1.100 | MetaCyc_GBYM_2803_MONOMER or MetaCyc_GBYM_3130_MONOMER or MetaCyc_GBYM_4272_MONOMER or MetaCyc_GBYM_5613_MONOMER | -
MNXR64085_i | H(+) + a cis,cis-delta11,29-3-oxo-C48:2-[acp] + NADPH ⇌ a cis,cis-delta11,29-3-hydroxy C48:2-[acp] + NADP(+) | intracellular | 1.1.1.100 | MetaCyc_GBYM_2803_MONOMER or MetaCyc_GBYM_3130_MONOMER or MetaCyc_GBYM_4272_MONOMER or MetaCyc_GBYM_5613_MONOMER | -
MNXR64043_i | H(+) + a cis-delta21-3-oxo-C40:1-[acp] + NADPH ⇌ a cis-delta21-3-hydroxyC40:1-[acp] + NADP(+) | intracellular | 1.1.1.100 | MetaCyc_GBYM_2803_MONOMER or MetaCyc_GBYM_3130_MONOMER or MetaCyc_GBYM_4272_MONOMER or MetaCyc_GBYM_5613_MONOMER | -
MNXR64056_i | H(+) + a cis,cis-delta7,25-3-oxo-C44:2-[acp] + NADPH ⇌ a cis,cis-delta7,25-3-hydroxyC44:2-[acp] + NADP(+) | intracellular | 1.1.1.100 | MetaCyc_GBYM_2803_MONOMER or MetaCyc_GBYM_3130_MONOMER or MetaCyc_GBYM_4272_MONOMER or MetaCyc_GBYM_5613_MONOMER | -
MNXR20969_i | H(+) + a 3-oxo-cis-Δ9-hexadecenoyl-[acp] + NADPH ⇌ a 3R-hydroxy cis Δ9-hexadecenoyl-[acp] + NADP(+) | intracellular | 1.1.1.100 | MetaCyc_GBYM_2803_MONOMER or MetaCyc_GBYM_3130_MONOMER or MetaCyc_GBYM_4272_MONOMER or MetaCyc_GBYM_5613_MONOMER | -
MNXR20970_i | a 3R-hydroxy cis Δ9-hexadecenoyl-[acp] ⇌ a trans-Δ3-cis-Δ9-hexadecenoyl-[acp] + H2O | intracellular | 4.2.1.59 | - | -
MNXR64058_i | H(+) + a cis,cis-delta5,17-3-oxo-C36:2-[acp] + NADPH ⇌ a cis,cis-delta5,17-3-hydroxyC36:2[acp] + NADP(+) | intracellular | 1.1.1.100 | MetaCyc_GBYM_2803_MONOMER or MetaCyc_GBYM_3130_MONOMER or MetaCyc_GBYM_4272_MONOMER or MetaCyc_GBYM_5613_MONOMER | -
MNXR64073_i | H(+) + a cis,cis-delta9,27-3-oxo-C46:2-[acp] + NADPH ⇌ a cis,cis-delta9,27-3-hydroxyC46:2-[acp] + NADP(+) | intracellular | 1.1.1.100 | MetaCyc_GBYM_2803_MONOMER or MetaCyc_GBYM_3130_MONOMER or MetaCyc_GBYM_4272_MONOMER or MetaCyc_GBYM_5613_MONOMER | -
MNXR23894_i | H(+) + a cis-vaccen-2-enoyl-[acp] + NADPH ⇌ a cis-vaccenoyl-[acp] + NADP(+) | intracellular | - | - | -
MNXR37890_i | H(+) + cis-vaccenate + holo-[acyl-carrier protein] ⇌ a cis-vaccenoyl-[acp] + H2O | intracellular | 3.1.2.14 | - | -
MNXR23864_i | H(+) + NADPH + a 3-oxo-hexanoyl-[acp] ⇌ an (R)-3-hydroxyhexanoyl-[acp] + NADP(+) | intracellular | 1.1.1.100 | MetaCyc_GBYM_2803_MONOMER or MetaCyc_GBYM_3130_MONOMER or MetaCyc_GBYM_4272_MONOMER or MetaCyc_GBYM_5613_MONOMER | -
MNXR23865_i | H2O + a trans hex-2-enoyl-[acp] ⇌ an (R)-3-hydroxyhexanoyl-[acp] | intracellular | 4.2.1.59 | - | -
MNXR23892_i | H(+) + a 3-oxo-cis-vaccenoyl-[acp] + NADPH ⇌ a (R)-3-hydroxy-cis-vaccenoyl-[acp] + NADP(+) | intracellular | 1.1.1.100 | - | -
MNXR23893_i | a (R)-3-hydroxy-cis-vaccenoyl-[acp] ⇌ a cis-vaccen-2-enoyl-[acp] + H2O | intracellular | 4.2.1.59 | - | -
MNXR23878_i | H(+) + NADPH + a 3-oxo-myristoyl-[acp] ⇌ NADP(+) + an (3R)-3-hydroxymyristoyl-[acp] | intracellular | 1.1.1.100 | MetaCyc_GBYM_2803_MONOMER or MetaCyc_GBYM_3130_MONOMER or MetaCyc_GBYM_4272_MONOMER or MetaCyc_GBYM_5613_MONOMER | -
MNXR23879_i | H2O + a trans tetradec-2-enoyl-[acp] ⇌ an (3R)-3-hydroxymyristoyl-[acp] | intracellular | 4.2.1.59 | - | -
MNXR38093_i | H(+) + UDP-2,3-bis(3-hydroxytetradecanoyl)-D-glucosamine(2-) + holo-[acyl-carrier protein] ⇌ UDP-3-O-[(3R)-3-hydroxytetradecanoyl]-D-glucosamine(1-) + an (3R)-3-hydroxymyristoyl-[acp] | intracellular | 2.3.1.191 | MetaCyc_GBYM_5812_MONOMER | -
MNXR38095_i | UDP-N-acetyl-alpha-D-glucosamine(2-) + an (3R)-3-hydroxymyristoyl-[acp] ⇌ UDP-3-O-[(3R)-3-hydroxytetradecanoyl]-N-acetyl-alpha-D-glucosamine + holo-[acyl-carrier protein] | intracellular | 2.3.1.129 | MetaCyc_GBYM_5809_MONOMER | -
MNXR63775_i | H2O + a stearoyl-[acp] ⇌ H(+) + stearate + holo-[acyl-carrier protein] | intracellular | 3.1.2.14 | - | -
MNXR61131_i: acyl-ACP:1-acyl-sn-glycerol-3-phosphate 2-O-acyltransferase | a 1,2-diacylglycerol-3-phosphate + holo-[acyl-carrier protein] ⇌ 1-acyl-sn-glycerol 3-phosphate + acyl-[acyl-carrier protein] | intracellular | 2.3.1.51 | - | -
MNXR37894_i | 1-acyl-sn-glycerol 3-phosphate + phosphate ⇌ acyl monophosphate + sn-glycerol 3-phosphate(2-) | intracellular | 2.3.1.- | - | -
MNXR63889_i | H(+) + ADP + 3-(3-sn-phosphatidyl)-sn-glycerol 1-phosphate ⇌ ATP + sn-glycerol 3-phosphate(2-) | intracellular | - | MetaCyc_GBYM_3985_MONOMER | -
MNXR55516_i | Ubiquinone-8 + sn-glycerol 3-phosphate(2-) ⇌ ubiquinol-8 + glycerone phosphate | intracellular | 1.1.5.3, 1.1.99.5 | MetaCyc_GBYM_5685_MONOMER | -
MNXR49865_i | glycerone phosphate + an electron-transfer-related quinol ⇌ an electron-transfer-related quinone + sn-glycerol 3-phosphate(2-) | intracellular | 1.1.5.3 | MetaCyc_GBYM_5685_MONOMER | -
MNXR49244_i | pyruvate + an electron-transfer-related quinol ⇌ an electron-transfer-related quinone + (R)-lactate | intracellular | 1.1.5.- | - | -
MNXR61130_i: acyl-ACP:sn-glycerol-3-phosphate 1-O-acyltransferase | sn-glycerol 3-phosphate(2-) + acyl-[acyl-carrier protein] ⇌ 1-acyl-sn-glycerol 3-phosphate + holo-[acyl-carrier protein] | intracellular | 2.3.1.15 | MetaCyc_GBYM_1134_MONOMER or MetaCyc_GBYM_4274_MONOMER or MetaCyc_GBYM_5025_MONOMER | -
MNXR37201_i | holo-[acyl-carrier protein] + Kdo2-lipid A(6-) ⇌ (KDO)2-(lauroyl)-lipid IVA + a myristoyl-[acp] | intracellular | 2.3.1.- | MetaCyc_GBYM_3951_MONOMER | -
MNXR37885_i | CO(2) + a 3-oxo-palmitoyl-[acp] + holo-[acyl-carrier protein] ⇌ a myristoyl-[acp] + a malonyl-[acp] | intracellular | 2.3.1.41 | - | -
MNXR64018_i | a cis-delta19-C38:1-[acp] + a malonyl-[acp] ⇌ a cis-delta21-3-oxo-C40:1-[acp] + CO(2) + holo-[acyl-carrier protein] | intracellular | 2.3.1.41 | MetaCyc_GBYM_4270_MONOMER or MetaCyc_GBYM_5611_MONOMER or MetaCyc_GBYM_5612_MONOMER | -
MNXR37887_i | H2O + a palmitoyl-[acp] ⇌ H(+) + palmitate + holo-[acyl-carrier protein] | intracellular | 3.1.2.14 | - | -
MNXR64033_i | a cis-delta7-C26:1-[acp] + a malonyl-[acp] ⇌ a cis-delta9-3-oxo-C28:1-[acp] + CO(2) + holo-[acyl-carrier protein] | intracellular | 2.3.1.41 | MetaCyc_GBYM_4270_MONOMER or MetaCyc_GBYM_5611_MONOMER or MetaCyc_GBYM_5612_MONOMER | -
MNXR64047_i | a cis-delta13-C32:1-[acp] + a malonyl-[acp] ⇌ a cis-delta15-3-oxo-C34:1-[acp] + CO(2) + holo-[acyl-carrier protein] | intracellular | 2.3.1.41 | MetaCyc_GBYM_4270_MONOMER or MetaCyc_GBYM_5611_MONOMER or MetaCyc_GBYM_5612_MONOMER | -
MNXR62017_i | H(+) + holo-[acyl-carrier protein] + malonyl-CoA ⇌ CoA + a malonyl-[acp] | intracellular | 2.3.1.39 | MetaCyc_GBYM_4273_MONOMER or MetaCyc_GBYM_5133_MONOMER | -
MNXR62388_i | a 3-oxo-glutaryl-[acp] methyl ester + CoA + CO(2) ⇌ a malonyl-[acp] + malonyl-CoA methyl ester | intracellular | 2.3.1.180 | - | -
MNXR20525_i | acetyl-[acyl-carrier protein] + CO(2) ⇌ a malonyl-[acp] | intracellular | 2.3.1.- | - | -
MNXR64084_i | a cis-delta15-C34:1-[acp] + a malonyl-[acp] ⇌ a cis-delta17-3-oxo-C36:1-[acp] + CO(2) + holo-[acyl-carrier protein] | intracellular | 2.3.1.41 | MetaCyc_GBYM_4270_MONOMER or MetaCyc_GBYM_5611_MONOMER or MetaCyc_GBYM_5612_MONOMER | -
MNXR63989_i | an octanoyl-[acp] + lipoylprotein ⇌ a [lipoyl-carrier protein] N6-octanoyl-L-lysine + holo-[acyl-carrier protein] | intracellular | 2.3.1.181 | MetaCyc_GBYM_5793_MONOMER | -
MNXR63990_i | 2 5'-deoxyadenosine + 2 L-methionine zwitterion + a [lipoyl-carrier protein] N6-lipoyl-L-lysine ⇌ 2 S-adenosyl-L-methionine + a [lipoyl-carrier protein] N6-octanoyl-L-lysine + 2 hydrogen sulfide | intracellular | 2.8.1.8 | MetaCyc_GBYM_5791_MONOMER | -
MNXR19361_i | H(+) + S-adenosyl-L-homocysteine + a protein L-β-isoaspartate α-methyl ester ⇌ S-adenosyl-L-methionine + a [protein]-L-β-isoaspartate | intracellular | 2.1.1.77 | MetaCyc_GBYM_5907_MONOMER | -
MNXR59168_i: S-adenosyl-L-methionine:tRNA 5-methylaminomethyl-2-thiouridine methyltransferase | H(+) + S-adenosyl-L-homocysteine + tRNA containing 5-methylaminomethyl-2-thiouridylate ⇌ S-adenosyl-L-methionine + a tRNA containing 5-aminomethyl-2-thiouridine | intracellular | 2.1.1.61 | MetaCyc_GBYM_3906_MONOMER or MetaCyc_GBYM_3407_MONOMER | -
MNXR13760_i | H(+) + S-adenosyl-L-homocysteine + ubiquinol-6 ⇌ S-adenosyl-L-methionine + 3-demethylubiquinol-6 | intracellular | 2.1.1.64 | MetaCyc_GBYM_6238_MONOMER | -
MNXR1632_i | H(+) + S-adenosyl-L-homocysteine + ubiquinol-8 ⇌ S-adenosyl-L-methionine + 3-demethylubiquinol-8 | intracellular | 2.1.1.64 | MetaCyc_GBYM_6238_MONOMER | -
TRNA-GUANINE-N1--METHYLTRANSFERASE-RXN | polynucleotide + S-adenosyl-L-methionine ⇌ S-adenosyl-L-homocysteine + tRNA containing N1-methylguanine: | intracellular | - | MetaCyc_GBYM_4559_MONOMER | -
MNXR64212_i | H(+) + S-adenosyl-L-homocysteine + a tRNA containing 5-methyluridine54 ⇌ S-adenosyl-L-methionine + a tRNA uridine54 | intracellular | 2.1.1.35 | MetaCyc_GBYM_6217_MONOMER | -
MNXR61481_i | H(+) + S-adenosyl-L-homocysteine + a DNA-N4-methylcytosine ⇌ DNA-Cytosines + S-adenosyl-L-methionine | intracellular | 2.1.1.113 | MetaCyc_GBYM_6443_MONOMER | -
MNXR49698_i | S-adenosyl-L-homocysteine + a methylated methyl acceptor ⇌ S-adenosyl-L-methionine + a demethylated methyl acceptor | intracellular | 2.1.1.- | - | -
MNXR62389_i | S-adenosyl-L-homocysteine + malonyl-CoA methyl ester ⇌ S-adenosyl-L-methionine + malonyl-CoA | intracellular | 2.1.1.197 | - | -
MNXR63793_i | H(+) + a hexanoyl-[acp] + malonyl-CoA ⇌ CoA + CO(2) + a 3-oxo-octanoyl-[acp] | intracellular | 2.3.1.41 | MetaCyc_GBYM_4270_MONOMER or MetaCyc_GBYM_5611_MONOMER or MetaCyc_GBYM_5612_MONOMER | -
MNXR23868_i | H(+) + NADPH + a 3-oxo-octanoyl-[acp] ⇌ a (R)-3-hydroxyoctanoyl-[acp] + NADP(+) | intracellular | 1.1.1.100 | MetaCyc_GBYM_2803_MONOMER or MetaCyc_GBYM_3130_MONOMER or MetaCyc_GBYM_4272_MONOMER or MetaCyc_GBYM_5613_MONOMER | -
MNXR20007_i | H2O + a trans oct-2-enoyl-[acp] ⇌ a (R)-3-hydroxyoctanoyl-[acp] | intracellular | 4.2.1.59 | - | -
MNXR23861_i | H(+) + NADPH + an acetoacetyl-[acp] ⇌ NADP(+) + a (R)-3-hydroxybutanoyl-[acp] | intracellular | 1.1.1.100 | MetaCyc_GBYM_2803_MONOMER or MetaCyc_GBYM_3130_MONOMER or MetaCyc_GBYM_4272_MONOMER or MetaCyc_GBYM_5613_MONOMER | -
MNXR20006_i | H2O + a crotonyl-[acp] ⇌ a (R)-3-hydroxybutanoyl-[acp] | intracellular | 4.2.1.59 | - | -
MNXR64065_i | H(+) + a cis,cis-delta15,27-3-oxo-C46:2-[acp] + NADPH ⇌ a cis,cis-delta15,27-3-hydroxyC46:2-[acp] + NADP(+) | intracellular | 1.1.1.100 | MetaCyc_GBYM_2803_MONOMER or MetaCyc_GBYM_3130_MONOMER or MetaCyc_GBYM_4272_MONOMER or MetaCyc_GBYM_5613_MONOMER | -
MNXR23890_i | a petrosel-2-enoyl-[acp] + NADPH ⇌ a petroselinoyl-[acp] + NADP(+) | intracellular | 1.3.1.- | - | -
MNXR64024_i | H(+) + a cis,cis-delta5,23-3-oxo-C42:2-[acp] + NADPH ⇌ a cis,cis-delta5,23-3-hydroxyC42:2-[acp] + NADP(+) | intracellular | 1.1.1.100 | MetaCyc_GBYM_2803_MONOMER or MetaCyc_GBYM_3130_MONOMER or MetaCyc_GBYM_4272_MONOMER or MetaCyc_GBYM_5613_MONOMER | -
MNXR64040_i | H(+) + a cis,cis-delta7,19-3-oxo-C38:2-[acp] + NADPH ⇌ a cis,cis-delta7,19-3-hydroxyC38:2-[acp] + NADP(+) | intracellular | 1.1.1.100 | MetaCyc_GBYM_2803_MONOMER or MetaCyc_GBYM_3130_MONOMER or MetaCyc_GBYM_4272_MONOMER or MetaCyc_GBYM_5613_MONOMER | -
MNXR64091_i | H(+) + a cis,cis-delta19,31-3-oxo-C50:2-[acp] + NADPH ⇌ a cis,cis-delta19,31-3-hydroxyC50:2-[acp] + NADP(+) | intracellular | 1.1.1.100 | MetaCyc_GBYM_2803_MONOMER or MetaCyc_GBYM_3130_MONOMER or MetaCyc_GBYM_4272_MONOMER or MetaCyc_GBYM_5613_MONOMER | -
MNXR23888_i | H(+) + a 3-oxo-petroslinoyl-[acp] + NADPH ⇌ a (R)-3-hydroxypetroselinoyl-[acp] + NADP(+) | intracellular | 1.1.1.100 | MetaCyc_GBYM_2803_MONOMER or MetaCyc_GBYM_3130_MONOMER or MetaCyc_GBYM_4272_MONOMER or MetaCyc_GBYM_5613_MONOMER | -
MNXR23932_i | H(+) + a 3-oxo-stearoyl-[acp] + NADPH ⇌ a (R)-3-hydroxystearoyl-[acp] + NADP(+) | intracellular | 1.1.1.100 | MetaCyc_GBYM_2803_MONOMER or MetaCyc_GBYM_3130_MONOMER or MetaCyc_GBYM_4272_MONOMER or MetaCyc_GBYM_5613_MONOMER | -
MNXR23933_i | a trans-octadec-2-enoyl-[acp] + H2O ⇌ a (R)-3-hydroxystearoyl-[acp] | intracellular | 4.2.1.59 | - | -
MNXR64074_i | H(+) + a cis,cis-delta21,39-3-oxo-C58:2-[acp] + NADPH ⇌ a cis,cis-delta21,39-3-hydroxyC58:2-[acp] + NADP(+) | intracellular | 1.1.1.100 | MetaCyc_GBYM_2803_MONOMER or MetaCyc_GBYM_3130_MONOMER or MetaCyc_GBYM_4272_MONOMER or MetaCyc_GBYM_5613_MONOMER | -
MNXR64075_i | H(+) + a cis,cis-delta11,23-3-oxo-C42:2-[acp] + NADPH ⇌ a cis,cis-delta11,23-3-hydroxyC42:2-[acp] + NADP(+) | intracellular | 1.1.1.100 | MetaCyc_GBYM_2803_MONOMER or MetaCyc_GBYM_3130_MONOMER or MetaCyc_GBYM_4272_MONOMER or MetaCyc_GBYM_5613_MONOMER | -
MNXR64017_i | H(+) + a cis,cis-delta15,33-3-oxo-C52:2-[acp] + NADPH ⇌ a cis,cis-delta15,33-3-hydroxy C52:2-[acp] + NADP(+) | intracellular | 1.1.1.100 | MetaCyc_GBYM_2803_MONOMER or MetaCyc_GBYM_3130_MONOMER or MetaCyc_GBYM_4272_MONOMER or MetaCyc_GBYM_5613_MONOMER | -
MNXR64031_i | H(+) + a cis,cis-delta13,25-3-oxo-C44:2-[acp] + NADPH ⇌ a cis,cis-delta13,25-3-hydroxyC44:2-[acp] + NADP(+) | intracellular | 1.1.1.100 | MetaCyc_GBYM_2803_MONOMER or MetaCyc_GBYM_3130_MONOMER or MetaCyc_GBYM_4272_MONOMER or MetaCyc_GBYM_5613_MONOMER | -
MNXR61463_i | H(+) + 3-methyl-2-oxobutanoate + an [apo BCAA dehydrogenase E2 protein] N6-lipoyl-L-lysine ⇌ an [apo BCAA dehydrogenase E2 protein] N6-S-[2-methylpropanoyl]dihydrolipoyl-L-lysine + CO(2) | intracellular | 1.2.4.4 | MetaCyc_GBYM_3557_MONOMER or MetaCyc_GBYM_3558_MONOMER | -
MNXR19382_i | isobutyryl-CoA + an [apo BCAA dehydrogenase E2 protein] N6-dihydrolipoyl-L-lysine ⇌ an [apo BCAA dehydrogenase E2 protein] N6-S-[2-methylpropanoyl]dihydrolipoyl-L-lysine + CoA | intracellular | 2.3.1.168 | - | -
MNXR20389_i | glycine + a [glycine-cleavage complex H protein] N6-lipoyl-L-lysine ⇌ a [glycine-cleavage complex H protein] N6-aminomethyldihydrolipoyl-L-lysine + CO(2) | intracellular | 1.4.4.2 | MetaCyc_GBYM_4451_MONOMER | -
MNXR20390_i | a [glycine-cleavage complex H protein] N6-aminomethyldihydrolipoyl-L-lysine + (6S)-5,6,7,8-tetrahydrofolate ⇌ a [glycine-cleavage complex H protein] N6-dihydrolipoyl-L-lysine + NH4(+) + (6R)-5,10-methylenetetrahydrofolate | intracellular | 2.1.2.10 | MetaCyc_GBYM_1981_MONOMER or MetaCyc_GBYM_4453_MONOMER or MetaCyc_GBYM_5671_MONOMER | -
MNXR23378_i | H(+) + NADH(2-) + a [glycine-cleavage complex H protein] N6-lipoyl-L-lysine ⇌ a [glycine-cleavage complex H protein] N6-dihydrolipoyl-L-lysine + NAD(+) | intracellular | 1.8.1.4 | MetaCyc_GBYM_3560_MONOMER or MetaCyc_GBYM_5807_MONOMER | -
MNXR63566_i | H(+) + NADH(2-) + acryloyl-CoA(4-) ⇌ NAD(+) + propanoyl-CoA | intracellular | 1.3.1.- | MetaCyc_GBYM_3079_MONOMER | -
MNXR62077_i | diphosphate(3-) + AMP + propanoyl-CoA ⇌ CoA + ATP + propionate | intracellular | 6.2.1.17 | - | -
MNXR62028_i | CoA + 2-methylacetoacetyl-CoA(4-) ⇌ acetyl-CoA(4-) + propanoyl-CoA | intracellular | 2.3.1.9 | - | -
MNXR61851_i | CoA + acetoacetyl-CoA ⇌ 2 acetyl-CoA(4-) | intracellular | 2.3.1.9 | MetaCyc_GBYM_726_MONOMER or MetaCyc_GBYM_1828_MONOMER or MetaCyc_GBYM_2641_MONOMER or MetaCyc_GBYM_2906_MONOMER or MetaCyc_GBYM_3128_MONOMER or MetaCyc_GBYM_3904_MONOMER or MetaCyc_GBYM_4229_MONOMER | -
MNXR63950_i | CoA + 3-oxo-5,6-dehydrosuberyl-CoA ⇌ acetyl-CoA(4-) + 2,3-dehydroadipyl-CoA | intracellular | 2.3.1.16, 2.3.1.n11 | MetaCyc_GBYM_3128_MONOMER or MetaCyc_GBYM_5617_MONOMER | -
MNXR63951_i | H2O + 2,3-dehydroadipyl-CoA ⇌ 3-hydroxyadipyl-CoA | intracellular | 4.2.1.17 | MetaCyc_GBYM_2393_MONOMER or MetaCyc_GBYM_2643_MONOMER or MetaCyc_GBYM_4224_MONOMER | -
MNXR63203_i | H(+) + 3-hydroxyadipyl-CoA ⇌ 3,6-lactone of 3-hydroxyadinyl-CoA + H2O | intracellular | - | - | -
MNXR63875_i | a biotinylated [BCCP dimer] + malonyl-CoA ⇌ a carboxylated-biotinylated [BCCP dimer] + acetyl-CoA(4-) | intracellular | 6.4.1.2 | MetaCyc_GBYM_3780_MONOMER or MetaCyc_GBYM_5410_MONOMER or MetaCyc_GBYM_5412_MONOMER or MetaCyc_GBYM_5413_MONOMER or MetaCyc_GBYM_5414_MONOMER | -
MNXR20175_i | H(+) + a carboxylated-biotinylated [BCCP dimer] + ADP + phosphate ⇌ ATP + bicarbonate + a biotinylated [BCCP dimer] | intracellular | 6.3.4.14 | MetaCyc_GBYM_3486_MONOMER or MetaCyc_GBYM_3616_MONOMER or MetaCyc_GBYM_3977_MONOMER | -
MNXR22800_i | 2 a biotinylated [BCCP monomer] ⇌ a biotinylated [BCCP dimer] | intracellular | - | - | -
MNXR23952_i | H(+) + NADH(2-) + a trans dodec-2-enoyl-[acp] ⇌ a dodecanoyl-[acp] + NAD(+) | intracellular | 1.3.1.9 | - | -
MNXR63796_i | H(+) + a dodecanoyl-[acp] + malonyl-CoA ⇌ CoA + CO(2) + a 3-oxo-myristoyl-[acp] | intracellular | 2.3.1.41 | MetaCyc_GBYM_4270_MONOMER or MetaCyc_GBYM_5611_MONOMER or MetaCyc_GBYM_5612_MONOMER | -
MNXR63792_i | H(+) + a butyryl-[acp] + malonyl-CoA ⇌ CoA + CO(2) + a 3-oxo-hexanoyl-[acp] | intracellular | 2.3.1.41 | MetaCyc_GBYM_4270_MONOMER or MetaCyc_GBYM_5611_MONOMER or MetaCyc_GBYM_5612_MONOMER | -
MNXR37880_i | CO(2) + a 3-oxo-hexanoyl-[acp] + holo-[acyl-carrier protein] ⇌ a butyryl-[acp] + a malonyl-[acp] | intracellular | 2.3.1.41 | - | -
MNXR23948_i | H(+) + NADH(2-) + a crotonyl-[acp] ⇌ a butyryl-[acp] + NAD(+) | intracellular | 1.3.1.9 | - | -
MNXR61473_i | H(+) + NADH(2-) + a [lipoyl-carrier protein] N6-lipoyl-L-lysine ⇌ a [lipoyl-carrier protein] N6-dihydrolipoyl-L-lysine + NAD(+) | intracellular | 1.8.1.4 | MetaCyc_GBYM_3560_MONOMER or MetaCyc_GBYM_5807_MONOMER | -
MNXR22092_i | H(+) + a reduced 2[4Fe-4s] ferredoxin + NAD(+) ⇌ NADH(2-) + an oxidized 2[4Fe-4s] ferredoxin | intracellular | 1.18.1.3 | MetaCyc_GBYM_4744_MONOMER | -
MNXR20352_i | H(+) + 2 a reduced [2Fe-2S] ferredoxin + NAD(+) ⇌ NADH(2-) + 2 an oxidized [2Fe-2S] ferredoxin | intracellular | 1.18.1.3 | MetaCyc_GBYM_4744_MONOMER | -
MNXR23954_i | H(+) + NADH(2-) + a trans hexadecenoyl-[acp] ⇌ a palmitoyl-[acp] + NAD(+) | intracellular | 1.3.1.9 | - | -
MNXR63788_i | H(+) + a palmitoyl-[acp] + malonyl-CoA ⇌ a 3-oxo-stearoyl-[acp] + CoA + CO(2) | intracellular | 2.3.1.41 | MetaCyc_GBYM_4270_MONOMER or MetaCyc_GBYM_5611_MONOMER or MetaCyc_GBYM_5612_MONOMER | -
MNXR20554_i | (S)-3-methyl-2-oxovalerate + an [apo BCAA dehydrogenase E2 protein] N6-lipoyl-L-lysine ⇌ [lipoamide acyltransferase] N6-S-[2-methylbutanoyl]dihydrolipoyl-L-lysine + CO(2) | intracellular | 1.2.4.4 | MetaCyc_GBYM_3559_MONOMER or MetaCyc_GBYM_3557_MONOMER or MetaCyc_GBYM_3558_MONOMER | -
MNXR61462_i | 2 H(+) + 2 ferrocytochrome b-561 + CO(2) ⇌ 2 ferricytochrome b-561 + H2O + carbon monoxide | intracellular | 1.2.2.4 | MetaCyc_GBYM_2732_MONOMER | -
MNXR57577_i | 3 H(+) + 5'-deoxyadenosine + formate + L-methionine zwitterion + 4-amino-2-methyl-5-phosphonatomethylpyrimidine(2-) + carbon monoxide ⇌ S-adenosyl-L-methionine + 5-amino-1-(5-phosphonato-D-ribosyl)imidazol-3-ium | intracellular | 4.1.99.17 | - | -
MNXR35271_i | H(+) + S-adenosyl-L-homocysteine + ubiquinol-9 ⇌ S-adenosyl-L-methionine + 3-demethylubiquinol-9 | intracellular | 2.1.1.64 | MetaCyc_GBYM_6238_MONOMER | -
MNXR23718_i | H(+) + ubiquinol-7 + S-adenosyl-L-homocysteine ⇌ S-adenosyl-L-methionine + 3-demethylubiquinol-7 | intracellular | 2.1.1.64 | MetaCyc_GBYM_6238_MONOMER | -
MNXR441_i: S-adenosyl-L-methionine:(E)-prop-1-ene-1,2,3-tricarboxylate 2'-O-methyltransferase | trans-aconitate(3-) + S-adenosyl-L-methionine ⇌ S-adenosyl-L-homocysteine + (2E)-3-(methoxycarbonyl)pent-2-enedioate(2-) | intracellular | 2.1.1.144 | MetaCyc_GBYM_6192_MONOMER | -
MNXR36765_i | 2 H(+) + precorrin-4(8-) + S-adenosyl-L-homocysteine ⇌ S-adenosyl-L-methionine + precorrin-3B | intracellular | 2.1.1.131 | MetaCyc_GBYM_689_MONOMER | -
_2.1.1.61-RXN: 2.1.1.61-RXN | polynucleotide + S-adenosyl-L-methionine ⇌ S-adenosyl-L-homocysteine + tRNA containing 5-methylaminomethyl-2-thiouridylate | intracellular | - | MetaCyc_GBYM_3407_MONOMER | -
MNXR37817_i | S-adenosyl-L-homocysteine + cobalt-precorrin-5A ⇌ S-adenosyl-L-methionine + cobalt-precorrin-4 | intracellular | 2.1.1.133 | MetaCyc_GBYM_2283_MONOMER | -
MNXR57388_i | H(+) + N2-methylguanine2445 in 23S rRNA + S-adenosyl-L-homocysteine ⇌ guanine2445 in 23S rRNA + S-adenosyl-L-methionine | intracellular | 2.1.1.173 | MetaCyc_GBYM_4170_MONOMER | -
MNXR19362_i: S-Adenosyl-L-methionine:unsaturated-phospholipid methyltransferase (cyclizing) | H(+) + S-adenosyl-L-homocysteine + a phospholipid cyclopropane fatty acid ⇌ a phospholipid olefinic fatty acid + S-adenosyl-L-methionine | intracellular | 2.1.1.79 | MetaCyc_GBYM_781_MONOMER or MetaCyc_GBYM_5388_MONOMER | -
MNXR57397_i | H(+) + N1-methylguanine745 in 23S rRNA + S-adenosyl-L-homocysteine ⇌ guanine745 in 23S rRNA + S-adenosyl-L-methionine | intracellular | 2.1.1.187 | MetaCyc_GBYM_6124_MONOMER | -
MNXR24845_i | S-adenosyl-L-homocysteine + N7-methylguanine46 in tRNA ⇌ guanine46 in tRNA + S-adenosyl-L-methionine | intracellular | 2.1.1.33 | MetaCyc_GBYM_6218_MONOMER | -
MNXR23725_i | H(+) + S-adenosyl-L-homocysteine + ubiquinol-10 ⇌ S-adenosyl-L-methionine + 3-demethylubiquinol-10 | intracellular | 2.1.1.64 | - | -
MNXR24277_i | S-adenosyl-L-homocysteine + a methylated ribosomal protein L11 ⇌ S-adenosyl-L-methionine + a non-methylated ribosomal protein L11 | intracellular | - | MetaCyc_GBYM_5985_MONOMER | -
MNXR61903_i | S-adenosyl-L-methionine + peptidyl-glutamate ⇌ a protein-L-glutamate--O5-methyl-ester + S-adenosyl-L-homocysteine | intracellular | 2.1.1.80 | MetaCyc_GBYM_2631_MONOMER or MetaCyc_GBYM_4297_MONOMER or MetaCyc_GBYM_4640_MONOMER | -
MNXR62022_i | methanol + peptidyl-glutamate ⇌ a protein-L-glutamate--O5-methyl-ester + H2O | intracellular | 3.1.1.61 | MetaCyc_GBYM_6261_MONOMER or MetaCyc_GBYM_3992_MONOMER or MetaCyc_GBYM_4638_MONOMER | -